lane122s000523_bin.1.p (franciscozorrilla/soil_auxo): Transport, Outer Membrane
Organism: an organism or community that the file does not name
30 reactions and 10 genes.
The model file names no subsystems; reactions are grouped by the subsystem or pathway that their identifiers have in BiGG, VMH, KEGG or MetaCyc, so a group may be only a fragment of its pathway.

reaction | equation | compartment | EC | gene rule | PMID
25DKGLCNtex: 2 5 diketo D gluconate transport via diffusion  extracellular to periplasm | 2,5-diketo-D-gluconate [extracellular space] <-> 2,5-diketo-D-gluconate [periplasm] | several | - | - | -
3MBtex: 3-methylbutanoic acid transport via diffusion (extracellular to periplasm) | 3-Methylbutanoic acid [extracellular space] <-> 3-Methylbutanoic acid [periplasm] | several | - | NODE_20_length_97922_cov_124_832582_6 or NODE_35_length_57300_cov_101_927354_6 | -
ASO4tex: Arsenate transporter (extracellular to periplasm) | Arsenate [extracellular space] <-> Arsenate [periplasm] | several | - | NODE_20_length_97922_cov_124_832582_6 or NODE_35_length_57300_cov_101_927354_6 | -
BZtex: Benzoate transport via diffusion (extracellular to periplasm) | Benzoate [extracellular space] <-> Benzoate [periplasm] | several | - | NODE_20_length_97922_cov_124_832582_6 or NODE_35_length_57300_cov_101_927354_6 | -
CMtpp: Chloramphenicol transport via TolC system | Chloramphenicol [periplasm] + H+ [periplasm] -> Chloramphenicol [extracellular space] + H+ [cytosol] | several | - | NODE_14_length_139607_cov_125_997198_72 and NODE_2_length_364811_cov_120_448743_332 and NODE_6_length_295548_cov_129_098108_200 | -
DDCAtexi: Fatty acid (dodecanoate) transport via facilitated irreversible diffusion (extracellular to periplasm) | Dodecanoate (n-C12:0) [extracellular space] -> Dodecanoate (n-C12:0) [periplasm] | several | - | NODE_5_length_315243_cov_102_886720_120 | -
DOXRBCNtpp: Doxorubicin transport via TolC system | Doxorubicin [periplasm] + H+ [periplasm] -> Doxorubicin [extracellular space] + H+ [cytosol] | several | - | NODE_14_length_139607_cov_125_997198_72 and NODE_2_length_364811_cov_120_448743_332 and NODE_6_length_295548_cov_129_098108_200 | -
FE3DCITtonex: Ferric-dicitrate transport via ton system (extracellular) | Fe(III)dicitrate [extracellular space] + H+ [periplasm] -> Fe(III)dicitrate [periplasm] + H+ [cytosol] | several | - | (NODE_36_length_51845_cov_125_330610_20 and NODE_36_length_51845_cov_125_330610_21) or (NODE_2_length_364811_cov_120_448743_254 and NODE_36_length_51845_cov_125_330610_20 and NODE_36_length_51845_cov_125_330610_21) | -
FEENTERtonex: Fe-enterobactin transport via ton system (extracellular) | Fe-enterobactin [extracellular space] + H+ [periplasm] -> Fe-enterobactin [periplasm] + H+ [cytosol] | several | - | NODE_36_length_51845_cov_125_330610_20 and NODE_36_length_51845_cov_125_330610_21 | -
FUSAtpp: Fusidic acid transport via TolC system | Fusidic acid [periplasm] + H+ [periplasm] -> Fusidic acid [extracellular space] + H+ [cytosol] | several | - | NODE_14_length_139607_cov_125_997198_72 and NODE_2_length_364811_cov_120_448743_332 and NODE_6_length_295548_cov_129_098108_200 | -
GUAtex: Guanine transport via diffusion (extracellular to periplasm) | Guanine [extracellular space] <-> Guanine [periplasm] | several | - | NODE_20_length_97922_cov_124_832582_6 or NODE_35_length_57300_cov_101_927354_6 | -
HDCAtexi: Hexadecanoate transport via facilitated irreversible diffusion (extracellular to periplasm) | Hexadecanoate (n-C16:0) [extracellular space] -> Hexadecanoate (n-C16:0) [periplasm] | several | - | NODE_5_length_315243_cov_102_886720_120 | -
HDCEAtexi: Hexadecenoate transport via facilitated irreversible diffusion (extracellular to periplasm) | Hexadecenoate (n-C16:1) [extracellular space] -> Hexadecenoate (n-C16:1) [periplasm] | several | - | NODE_5_length_315243_cov_102_886720_120 | -
IBTtex: Isobutyrate transport via diffusion (extracellular to periplasm) | Isobutyrate [extracellular space] <-> Isobutyrate [periplasm] | several | - | NODE_20_length_97922_cov_124_832582_6 or NODE_35_length_57300_cov_101_927354_6 | -
LCYSTtex: L-cysteate transport via ABC system  (extracellular to periplasm) | L-Cysteate [extracellular space] <-> L-Cysteate [periplasm] | several | - | NODE_20_length_97922_cov_124_832582_6 or NODE_35_length_57300_cov_101_927354_6 | -
MALTHXtexi: Maltohexaose transport via diffusion (extracellular to periplasm) irreversible | Maltohexaose [extracellular space] -> Maltohexaose [periplasm] | several | - | - | -
MCSNtex: Cytosine transport in via diffusion | 5-Methylcytosine [extracellular space] <-> 5-Methylcytosine [periplasm] | several | - | - | -
OCDCAtexi: Octadecanoate transport via facilitated irreversible diffusion (extracellular to periplasm) | Octadecanoate (n-C18:0) [extracellular space] -> Octadecanoate (n-C18:0) [periplasm] | several | - | NODE_5_length_315243_cov_102_886720_120 | -
OCDCEAtexi: Octadecenoate (n-C18:1) transport via facilitated irreversible diffusion (extracellular to periplasm) | Octadecenoate (n-C18:1) [extracellular space] -> Octadecenoate (n-C18:1) [periplasm] | several | - | NODE_5_length_315243_cov_102_886720_120 | -
OXFOtex: Oxalate:Formate antiporter (extracellular to periplasm) | Oxalate [extracellular space] <-> Oxalate [periplasm] | several | - | NODE_20_length_97922_cov_124_832582_6 or NODE_35_length_57300_cov_101_927354_6 | -
PHEMEtiex: Protoheme transport irreversible out via diffusion (periplasm to extracellular) | Protoheme [periplasm] -> Protoheme [extracellular space] | several | - | - | -
PPOHtex: Propanol transport via diffusion (extracellular to periplasm) | 1-Propanol [extracellular space] <-> 1-Propanol [periplasm] | several | - | NODE_20_length_97922_cov_124_832582_6 or NODE_35_length_57300_cov_101_927354_6 | -
PTAtex: Pentanoate transport via diffusion (extracellular to periplasm) | Pentanoate [extracellular space] <-> Pentanoate [periplasm] | several | - | NODE_20_length_97922_cov_124_832582_6 or NODE_35_length_57300_cov_101_927354_6 | -
SALCHS4FEtonex: Salmochelin S4 Fe III transport via ton system extracellular | H+ [periplasm] + Salmochelin-S4-Fe-III [extracellular space] -> H+ [cytosol] + Salmochelin-S4-Fe-III [periplasm] | several | - | (NODE_36_length_51845_cov_125_330610_20 and NODE_36_length_51845_cov_125_330610_21) or (NODE_31_length_70081_cov_107_550383_22 and NODE_36_length_51845_cov_125_330610_20 and NODE_36_length_51845_cov_125_330610_21) | -
TTDCAtexi: Tetradecanoate transport via facilitated irreversible diffusion (extracellular to periplasm) | Tetradecanoate (n-C14:0) [extracellular space] -> Tetradecanoate (n-C14:0) [periplasm] | several | - | NODE_5_length_315243_cov_102_886720_120 | -
TTDCEAtexi: Tetradecenoate transport via facilitated irreversible diffusion (extracellular to periplasm) | Tetradecenoate (n-C14:1) [extracellular space] -> Tetradecenoate (n-C14:1) [periplasm] | several | - | NODE_5_length_315243_cov_102_886720_120 | -
TTRCYCtpp: Tetracycline transport via TolC system | H+ [periplasm] + Tetracycline [periplasm] -> H+ [cytosol] + Tetracycline [extracellular space] | several | - | NODE_14_length_139607_cov_125_997198_72 and NODE_2_length_364811_cov_120_448743_332 and NODE_6_length_295548_cov_129_098108_200 | -
URItex: Uridine transport via diffusion (extracellular to periplasm) | Uridine [extracellular space] <-> Uridine [periplasm] | several | - | - | -
NOVBCNtex: Novobiocin transport via diffusion (extracellular to periplasm) | Novobiocin [extracellular space] <-> Novobiocin [periplasm] | several | - | none (spontaneous) | -
NOVBCNtpp: Novobiocin transport via TolC system | H+ [periplasm] + Novobiocin [periplasm] -> H+ [cytosol] + Novobiocin [extracellular space] | several | - | NODE_14_length_139607_cov_125_997198_72 and NODE_2_length_364811_cov_120_448743_332 and NODE_6_length_295548_cov_129_098108_200 | -